One subsystem of Escherichia fergusonii ATCC 35469 (cgj-tang/MAMBO_MCMC_run), a genome-scale metabolic model of Escherichia fergusonii ATCC 35469: 42 reactions and 46 genes.
The model file names no subsystems; reactions are grouped by the subsystem or pathway that their identifiers have in BiGG, VMH, KEGG or MetaCyc, so a group may be only a fragment of its pathway.

reaction | equation | compartment | EC | gene rule | PMID
1-Pyrroline-4-hydroxy-2-carboxylate aminohydrolase (decyclizing) | 1-Pyrroline-4-hydroxy-2-carboxylate + H2O + H+ <-> 2,5-Dioxopentanoate + Ammonium | cytosol | 3.5.4.22 | g.2499.peg.1352 | -
trans-4-Hydroxy-L-proline 2-epimerase | trans-4-hydroxy-L-proline <-> cis-4-Hydroxy-D-proline | cytosol | 5.1.1.8 | g.2499.peg.463 | -
Adenosylmethionine decarboxylase | S-Adenosyl-L-methionine + H+ <-> S-Adenosylmethioninamine + CO2 | cytosol | 4.1.1.50 | g.2499.peg.114 | -
spermidine synthase | S-Adenosylmethioninamine + Putrescine -> 5-Methylthioadenosine + H+ + Spermidine | cytosol | 2.5.1.16 | g.2499.peg.51 | -
methylthioadenosine nucleosidase | 5-Methylthioadenosine + H2O -> 5-Methylthio-D-ribose + Adenine | cytosol | 3.2.2.16 | g.2499.peg.531 and g.2499.peg.531 | -
Glutathionylspermidine synthetase | ATP + Reduced glutathione + Spermidine -> ADP + Glutathionylspermidine + H+ + phosphate | cytosol | 6.3.1.8 | g.2499.peg.2444 | -
Glutathionylspermidine amidase | Glutathionylspermidine + H2O -> Reduced glutathione + Spermidine | cytosol | 3.5.1.78 | g.2499.peg.2444 | -
Spermidine acetyltransferase | Acetyl-CoA + Spermidine -> N(1)-acetylspermidinium(2+) + CoA + H+ | cytosol | 2.3.1.57 | g.2499.peg.689 | -
Spermidine acetyltransferase (N8) | Acetyl-CoA + Spermidine -> CoA + H+ + N(8)-acetylspermidinium(2+) | cytosol | 2.3.1.57 | g.2499.peg.689 | -
argininosuccinate lyase | N(omega)-(L-Arginino)succinate <-> L-argininium(1+) + Fumarate | cytosol | 4.3.2.1 | 585054.5.peg.3650 | -
Arginine deiminase | L-argininium(1+) + H2O -> L-citrulline + Ammonium | cytosol | 3.5.3.6 | g.2499.peg.3024 or g.2499.peg.3024 | -
ornithine carbamoyltransferase | Carbamoyl phosphate + Ornithine <-> L-citrulline + H+ + phosphate | cytosol | 2.1.3.3 | g.2499.peg.3263 or g.2499.peg.3681 | -
arginine decarboxylase | L-argininium(1+) + H+ -> agmatinium(2+) + CO2 | cytosol | 4.1.1.19 | g.2499.peg.1270 | -
agmatinase | agmatinium(2+) + H2O -> Putrescine + Urea | cytosol | 3.5.3.11 | g.2499.peg.1605 | -
Putrescine Transaminase | 2-Oxoglutarate + Putrescine -> 4-Aminobutanal + L-glutamate(1-) | cytosol | 2.6.1.29 | g.2499.peg.2104 | -
Aminobutyraldehyde dehydrogenase | 4-Aminobutanal + H2O + NAD+ -> 4-Aminobutanoate + 2 H+ + NADH | cytosol | 1.2.1.19 | g.2499.peg.944 or g.2499.peg.4326 or g.2499.peg.2622 | -
N-acetylglutamate synthase | Acetyl-CoA + L-glutamate(1-) -> N-acetyl-L-glutamate(2-) + CoA + H+ | cytosol | 2.3.1.1 | 585054.5.peg.247 | -
acetylglutamate kinase | N-acetyl-L-glutamate(2-) + ATP -> N-acetyl-L-gamma-glutamyl phosphate(3-) + ADP | cytosol | 2.7.2.8 | 585054.5.peg.3651 | -
N-acetyl-g-glutamyl-phosphate reductase | 2-acetamido-5-oxopentanoate + NADP+ + phosphate <-> N-acetyl-L-gamma-glutamyl phosphate(3-) + H+ + NADPH | cytosol | 1.2.1.38 | 585054.5.peg.3652 | -
acetylornithine transaminase | N(2)-acetyl-L-ornithine + 2-Oxoglutarate <-> 2-acetamido-5-oxopentanoate + L-glutamate(1-) | cytosol | 2.6.1.11 | 585054.5.peg.3212 | -
glutamate 5-kinase | ATP + L-glutamate(1-) -> ADP + L-Glutamate 5-phosphate | cytosol | 2.7.2.11 | 585054.5.peg.2649 | -
Glutamate-5-semialdehyde dehydrogenase, reversible | L-Glutamate 5-phosphate + H+ + NADPH <-> L-Glutamate 5-semialdehyde + NADP+ + phosphate | cytosol | 1.2.1.41 | 585054.5.peg.2648 | -
L-glutamate 5-semialdehyde dehydratase (spontaneous) | L-Glutamate 5-semialdehyde -> 1-Pyrroline-5-carboxylate + H2O + H+ | cytosol | 2.4.1.38 | Unknown | -
1-pyrroline-5-carboxylate dehydrogenase | 1-Pyrroline-5-carboxylate + 2 H2O + NAD+ -> L-glutamate(1-) + H+ + NADH | cytosol | 1.5.1.12 | g.2499.peg.545 | -
2-keto-4-methylthiobutyrate transamination | 2-keto-4-methylthiobutyrate + L-glutamate(1-) -> 2-Oxoglutarate + L-methionine | cytosol | 2.6.1.- | g.2499.peg.1839 or g.2499.peg.4150 | -
L-erythro-4-Hydroxyglutamate:2-oxoglutarate aminotransferase | 2-Oxoglutarate + erythro-4-hydroxy-L-glutamate(1-) -> 4-hydroxy-2-oxoglutarate(2-) + L-glutamate(1-) | cytosol | 2.6.1.1 | g.2499.peg.575 or g.2499.peg.2161 or g.2499.peg.2116 or g.2499.peg.3022 or g.2499.peg.576 | -
Succinylornithine transaminase | 2-Oxoglutarate + N2-Succinyl-L-ornithine -> L-glutamate(1-) + N2-Succinyl-L-glutamate 5-semialdehyde | cytosol | 2.6.1.81 | g.2499.peg.170 | -
Succinylglutamic semialdehyde dehydrogenase | H2O + NAD+ + N2-Succinyl-L-glutamate 5-semialdehyde -> 2 H+ + NADH + N2-Succinyl-L-glutamate | cytosol | 1.2.1.71 | g.2499.peg.449 | -
Succinylglutamate desuccinylase | H2O + N2-Succinyl-L-glutamate -> L-glutamate(1-) + Succinate | cytosol | 3.5.1.96 | g.2499.peg.709 or g.2499.peg.709 | -
putative succinylornthine synthesis (hypothetical reaction) | Ornithine + Succinate -> H2O + N2-Succinyl-L-ornithine | cytosol | - | - | -
N-succinyl-L-ornithine transcarbamylase | Carbamoyl phosphate + N2-Succinyl-L-ornithine -> phosphate + N-succinyl-L-citrulline | cytosol | 2.1.3.11 | - | -
N-succinyl-L-citrulline desuccinylase (spontaneous) | H2O + N-succinyl-L-citrulline -> L-citrulline + H+ + Succinate | cytosol | - | - | -
L-ProlineNADP+ 5-oxidoreductase | NADP+ + L-proline <-> 1-Pyrroline-5-carboxylate + 2 H+ + NADPH | cytosol | 1.5.1.2 | 585054.5.peg.2552 | -
Arginine succinyltransferase | L-argininium(1+) + Succinyl-CoA -> CoA + H+ + N2-Succinyl-L-arginine | cytosol | 2.3.1.109 | g.2499.peg.89 | -
Succinylarginine dihydrolase | 2 H2O + 2 H+ + N2-Succinyl-L-arginine -> CO2 + 2 Ammonium + N2-Succinyl-L-ornithine | cytosol | 2.6.1.69 | g.2499.peg.363 or g.2499.peg.3024 | -
carbamoyl-phosphate synthase (glutamine-hydrolysing) | 2 ATP + L-glutamine + H2O + Bicarbonate -> 2 ADP + Carbamoyl phosphate + L-glutamate(1-) + 2 H+ + phosphate | cytosol | 6.3.5.5 | 585054.5.peg.40 and 585054.5.peg.41 | -
N-acetylornithine carbamoyltransferase | N(2)-acetyl-L-ornithine + Carbamoyl phosphate -> N-Acetyl-L-citrulline + phosphate | cytosol | 2.1.3.9 | 585054.5.peg.4168 or 585054.5.peg.4172 | -
Gamma-glutamyl-gamma aminobutyric acid dehydrogenase, NAD | gamma-glutamyl-gamma-butyraldehyde + H2O + NAD+ <-> gamma-glutamyl-gamma aminobutyric acid + 2 H+ + NADH | cytosol | 1.2.1.- | g.2499.peg.2622 or g.2499.peg.4326 | -
Ornithine Decarboxylase | H+ + Ornithine -> CO2 + Putrescine | cytosol | 4.1.1.17 | g.2499.peg.1972 or g.2499.peg.2424 or g.2499.peg.1823 | -
L-ProlineNAD+ 5-oxidoreductase | NAD+ + L-proline -> 1-Pyrroline-5-carboxylate + 2 H+ + NADH | cytosol | 1.5.1.2 | g.2499.peg.1734 | -
Proline dehydrogenase | FAD + L-proline -> 1-Pyrroline-5-carboxylate + FADH2 + H+ | cytosol | 1.5.99.8 | g.2499.peg.545 | -
Proline dehydrogenase (trans-4-Hydroxy-L-proline) | trans-4-hydroxy-L-proline + FAD <-> L-1-Pyrroline-3-hydroxy-5-carboxylate + FADH2 + H+ | cytosol | 1.5.99.8 | g.2499.peg.545 | -

Genes: g.2499.peg.1352, g.2499.peg.463, g.2499.peg.944, g.2499.peg.4326, g.2499.peg.2622, 585054.5.peg.3651, 585054.5.peg.247, 585054.5.peg.4168, 585054.5.peg.4172, 585054.5.peg.3212, g.2499.peg.114, g.2499.peg.1605, 585054.5.peg.3652, g.2499.peg.3024, g.2499.peg.1270, 585054.5.peg.3650, g.2499.peg.89, 585054.5.peg.40, 585054.5.peg.41, g.2499.peg.575, g.2499.peg.2161, g.2499.peg.2116, g.2499.peg.3022, g.2499.peg.576, Unknown, 585054.5.peg.2648, 585054.5.peg.2649, g.2499.peg.2444, g.2499.peg.531, g.2499.peg.3263, g.2499.peg.3681, g.2499.peg.1972, g.2499.peg.2424, g.2499.peg.1823, g.2499.peg.545, 585054.5.peg.2552, g.2499.peg.1734, g.2499.peg.2104, g.2499.peg.363, g.2499.peg.709, g.2499.peg.449, g.2499.peg.170, g.2499.peg.689, g.2499.peg.51, g.2499.peg.1839, g.2499.peg.4150

Subsystem: Arginine and proline metabolism